SRR22360828_bin.6 (ParkinsonLab/Chicken_microbiome): guanosine nucleotides degradation III
Organism: an organism or community that the file does not name
11 reactions and 1 gene.

reaction | equation | compartment | EC | gene rule | PMID
Adenosine:phosphate alpha-D-ribosyltransferase | Phosphate + Adenosine <=> Adenine + Ribose 1-phosphate | cytosol | 2.4.2.1 | k141_74227_33_851 | -
Deoxyadenosine:orthophosphate ribosyltransferase | Phosphate + Deoxyadenosine <=> Adenine + deoxyribose-1-phosphate | cytosol | 2.4.2.1 | k141_74227_33_851 | -
Deoxyguanosine:orthophosphate ribosyltransferase | Phosphate + Deoxyguanosine <=> Guanine + deoxyribose-1-phosphate | cytosol | 2.4.2.1 | k141_74227_33_851 | -
guanosine:phosphate alpha-D-ribosyltransferase | Phosphate + Guanosine <=> Ribose 1-phosphate + Guanine | cytosol | 2.4.2.1 | k141_74227_33_851 | -
inosine:phosphate alpha-D-ribosyltransferase | Phosphate + Inosine <=> Ribose 1-phosphate + HYXN | cytosol | 2.4.2.1 | k141_74227_33_851 | -
Deoxyinosine:orthophosphate ribosyltransferase | Phosphate + Deoxyinosine <=> HYXN + deoxyribose-1-phosphate | cytosol | 2.4.2.1 | k141_74227_33_851 | -
deoxyuridine:orthophosphate 2-deoxy-D-ribosyltransferase | Phosphate + Deoxyuridine <=> deoxyribose-1-phosphate + Uracil | cytosol | 2.4.2.1 | k141_74227_33_851 | -
purine-nucleoside:phosphate ribosyltransferase | Phosphate + Nebularine <=> Ribose 1-phosphate + Purine | cytosol | 2.4.2.1 | k141_74227_33_851 | -
N-Ribosylnicotinamide:orthophosphate ribosyltransferase | Phosphate + N-Ribosylnicotinamide => H+ + Ribose 1-phosphate + Nicotinamide | cytosol | 2.4.2.1 | k141_74227_33_851 | -
Nicotinate D-ribonucleoside:orthophosphate ribosyltransferase | Phosphate + Nicotinate D-ribonucleoside => H+ + Ribose 1-phosphate + Niacin | cytosol | 2.4.2.1 | k141_74227_33_851 | -
Xanthosine:orthophosphate ribosyltransferase | Phosphate + Xanthosine => Ribose 1-phosphate + XAN | cytosol | 2.4.2.1 | k141_74227_33_851 | -